Streptomycin biosynthesis in an organism or community that the file does not name
Subsystem of TBepi149_SEED_model (celawson87/reverseEcology), a genome-scale metabolic model of an organism or community that the file does not name. It holds 5 reactions and 5 genes.
The model file names no subsystems; reactions are grouped by the subsystem or pathway that their identifiers have in BiGG, VMH, KEGG or MetaCyc, so a group may be only a fragment of its pathway.

- TTP + Glucose-1-phosphate <=> dTDPglucose + PPi in the cytosol_0. dTTP:alpha-D-glucose-1-phosphate thymidylyltransferase (EC 2.7.7.33), encoded by TBepi149_CDS_1426.
- dTDPglucose => dTDP-4-oxo-6-deoxy-D-glucose + H2O in the cytosol_0. dTDPglucose 4,6-hydro-lyase (EC 4.2.1.46), encoded by TBepi149_CDS_1427.
- dTDP-4-oxo-6-deoxy-D-glucose <=> dTDP-4-oxo-L-rhamnose in the cytosol_0. dTDP-4-dehydro-6-deoxy-D-glucose 3,5-epimerase (EC 5.1.3.13), encoded by TBepi149_CDS_1428.
- NADP + dTDP-rhamnose <=> dTDP-4-oxo-L-rhamnose + H+ + NADPH in the cytosol_0. dTDP-6-deoxy-L-mannose:NADP+ 4-oxidoreductase (EC 1.1.1.133), encoded by TBepi149_CDS_980.
- Inositol 3-phosphate + H2O => L-Inositol + H+ + Phosphate in the cytosol_0. 1D-myo-Inositol 3-phosphate phosphahydrolase (EC 3.1.3.25), encoded by TBepi149_CDS_1563.